iCN718 strain model 470.2668: ARG transport
Organism: Acinetobacter baumannii strain 470.2668
3 reactions and 1 gene.

1. L arganine reversible transport via proton symport (ARGt2r)
   L-Arginine [extracellular space] + H+ [extracellular space] => L-Arginine [cytosol] + H+ [cytosol]

2. L-arginine transport via ABC system (ARGabc), EC 3.6.3.21
   L-Arginine [extracellular space] + ATP C10H12N5O13P3 [cytosol] + H2O [cytosol] => ADP C10H12N5O10P2 [cytosol] + L-Arginine [cytosol] + H+ [cytosol] + Phosphate [cytosol]

3. Arginine/ornithine antiporter (ARGORNt7)
   L-Arginine [extracellular space] + Ornithine [cytosol] => L-Arginine [cytosol] + Ornithine [extracellular space]
   Genes: ABAYE2872